MS_reconstructed_model.sbml (mishakula-group/BioEMMA_article): Cysteine and methionine metabolism
Organism: an organism or community that the file does not name
23 reactions and 17 genes.
The model file names no subsystems; reactions are grouped by the subsystem or pathway that their identifiers have in BiGG, VMH, KEGG or MetaCyc, so a group may be only a fragment of its pathway.

1. acetyl-CoA:L-serine O-acetyltransferase, EC 2.3.1.30
   Acetyl-CoA + L-Serine -> CoA + O-Acetyl-L-serine  (cytosol)
   Genes: JOIDHODP_02168

2. O3-acetyl-L-serine:hydrogen-sulfide 2-amino-2-carboxyethyltransferase, EC 2.5.1.47, 2.5.1.65
   H2S + O-Acetyl-L-serine -> Acetate + L-Cysteine  (cytosol)
   Genes: JOIDHODP_01286 or JOIDHODP_01293

3. O3-Acetyl-L-serine acetate-lyase (adding hydrogen sulfide), EC 2.5.1.47, 2.5.1.48
   H2S2O3 + O-Acetyl-L-serine <-> Acetate + H+ + S-sulfocysteine  (cytosol)
   Genes: JOIDHODP_01286

4. O-Acetyl-L-homoserine succinate-lyase (adding cysteine), EC 2.5.1.48
   L-Cysteine + O-Acetyl-L-homoserine <-> Acetate + H+ + Cystathionine  (cytosol)
   Genes: JOIDHODP_03184

5. RXN-721
   L-Cysteine + O-Acetyl-L-homoserine <-> Acetate + H+ + (2R)-2-azaniumyl-4-{[(2R)-2-azaniumyl-2-carboxylatoethyl]sulfanyl}butanoate  (cytosol)
   Genes: JOIDHODP_03184

6. O-Succinyl-L-homoserine succinate-lyase (adding cysteine), EC 2.5.1.48, 4.2.99.9
   L-Cysteine + O-Succinyl-L-homoserine <-> Succinate + H+ + (2R)-2-azaniumyl-4-{[(2R)-2-azaniumyl-2-carboxylatoethyl]sulfanyl}butanoate  (cytosol)
   Genes: JOIDHODP_03184

7. L-cysteine:NAD+ oxidoreductase, EC 1.8.1.6
   NAD + 2 L-Cysteine -> NADH + H+ + L-Cystine  (cytosol)

8. L-Cysteine:2-oxoglutarate aminotransferase, EC 2.6.1.1, 2.6.1.3
   2-Oxoglutarate + L-Cysteine <-> L-Glutamate + Mercaptopyruvate  (cytosol)
   Genes: JOIDHODP_00475

9. 2-keto-4-methylthiobutyrate transamination, EC 2.6.1.5, 2.6.1.57
   L-Glutamate + 4-methylthio 2-oxobutyrate <-> 2-Oxoglutarate + L-Methionine  (cytosol)
   Genes: JOIDHODP_03128

10. ATP:L-methionine S-adenosyltransferase, EC 2.5.1.6
   H2O + ATP + L-Methionine -> Phosphate + PPi + S-Adenosyl-L-methionine + H+  (cytosol)
   Genes: JOIDHODP_02260

11. S-adenosyl-L-methionine carboxy-lyase [(5-deoxy-5-adenosyl)(3-aminopropyl)methylsulfonium-forming], EC 4.1.1.50
   S-Adenosyl-L-methionine + H+ -> CO2 + S-Adenosylmethioninamine  (cytosol)
   Genes: JOIDHODP_01609

12. S-Adenosylmethioninamine:putrescine 3-aminopropyltransferase, EC 2.5.1.16
   Putrescine + S-Adenosylmethioninamine -> H+ + 5-Methylthioadenosine + Spermidine  (cytosol)
   Genes: JOIDHODP_01610

13. Methylthioadenosine methylthioribohydrolase, EC 3.2.2.16, 3.2.2.9
   H2O + 5-Methylthioadenosine <-> Adenine + 5-Methylthio-D-ribose  (cytosol)
   Genes: JOIDHODP_01648 and JOIDHODP_01648

14. S-Adenosyl-L-homocysteine homocysteinylribohydrolase, EC 3.2.2.9
   H2O + S-Adenosyl-homocysteine <-> Adenine + S-Ribosylhomocysteine  (cytosol)
   Genes: JOIDHODP_01648

15. S-Adenosyl-L-methionine:L-homocysteine S-methyltransferase, EC 2.1.1.10
   S-Adenosyl-L-methionine + Homocysteine -> S-Adenosyl-homocysteine + L-Methionine + H+  (cytosol)
   Genes: JOIDHODP_04338

16. S-Adenosyl-L-homocysteine hydrolase, EC 3.3.1.1
   H2O + S-Adenosyl-homocysteine -> Homocysteine + Adenosine  (cytosol)

17. 5-Methyltetrahydrofolate:L-homocysteine S-methyltransferase, EC 2.1.1.13
   Homocysteine + 5-Methyltetrahydrofolate <-> L-Methionine + Tetrahydrofolate  (cytosol)
   Genes: JOIDHODP_01699

18. 5-Methyltetrahydropteroyltri-L-glutamate:L-homocysteine S-methyltransferase, EC 2.1.1.14
   Homocysteine + 5-Methyltetrahydropteroyltri-L-glutamate <-> L-Methionine + Tetrahydropteroyltri-L-glutamate  (cytosol)
   Genes: JOIDHODP_03053

19. L-methionine:oxidized-thioredoxin S-oxidoreductase, EC 1.8.4.13, 1.8.4.14
   H2O + L-Methionine + trdox <-> L-Methionine S-oxide + trdrd  (cytosol)
   Genes: JOIDHODP_00158 or JOIDHODP_02675

20. Succinyl-CoA:L-homoserine O-succinyltransferase, EC 2.3.1.46
   Succinyl-CoA + L-Homoserine -> CoA + O-Succinyl-L-homoserine  (cytosol)
   Genes: JOIDHODP_01693

21. O-Succinyl-L-homoserine succinate-lyase (deaminating; 2-oxobutanoate-forming), EC 2.5.1.48, 4.3.1.-
   H2O + O-Succinyl-L-homoserine -> NH3 + Succinate + H+ + 2-Oxobutyrate  (cytosol)
   Genes: JOIDHODP_03184

22. O4-succinyl-L-homoserine:hydrogen sulfide S-(3-amino-3-carboxypropyl)transferase, EC 2.5.1.-, 2.5.1.48
   H2S + O-Succinyl-L-homoserine -> Succinate + Homocysteine  (cytosol)
   Genes: JOIDHODP_03184

23. D-cysteine sulfide-lyase (deaminating; pyruvate-forming), EC 4.4.1.15
   H2O + D-Cysteine <-> NH3 + Pyruvate + H+ + H2S  (cytosol)
   Genes: JOIDHODP_00072

Genes: JOIDHODP_02260, JOIDHODP_01609, JOIDHODP_01648, JOIDHODP_02168, JOIDHODP_04338, JOIDHODP_00475, JOIDHODP_01286, JOIDHODP_01293, JOIDHODP_01699, JOIDHODP_03184, JOIDHODP_01693, JOIDHODP_00072, JOIDHODP_01610, JOIDHODP_03053, JOIDHODP_03128, JOIDHODP_00158, JOIDHODP_02675